One subsystem of Path2Models BMID000000141567, a genome-scale metabolic model of Burkholderia xenovorans (strain LB400): 29 reactions and 46 genes.
The model assigns no subsystems; reactions are grouped by the KEGG pathway of their KEGG reaction, so a group may be only a fragment of its pathway. Arrows are two-way because the pipeline did not curate directions.

- H(+) + 3-Chloro-2-hydroxymuconic semialdehyde ⇌ 3-chlorocatechol + dioxygen in the intracellular. 3-chlorocatechol:oxygen 1,2-oxidoreductase (decyclizing) (EC 1.13.11.39), encoded by Bxe_C1191.
- 2 H(+) + 2-chloro-cis,cis-muconate(2-) ⇌ 3-chlorocatechol + dioxygen in the intracellular. catechol:oxygen 1,2-oxidoreductase (EC 1.13.11.1), encoded by Bxe_A2109.
- H2O + NADP(+) + benzene-1,2,4-triol ⇌ H(+) + hydroquinone + dioxygen + NADPH in the intracellular. R06851 (EC 1.14.13.-), encoded by Bxe_B1550 or Bxe_B2409 or Bxe_B2810 or Bxe_C0130 or Bxe_C0160.
- H(+) + 2,3,5-trichloro-cis,cis-muconate(2-) ⇌ dioxygen + 3,4,6-trichlorocatechol in the intracellular. catechol:oxygen 1,2-oxidoreductase (EC 1.13.11.1), encoded by Bxe_A2109.
- H(+) + NADH(2-) + benzene + dioxygen ⇌ cis-1,2-dihydrobenzene-1,2-diol + NAD(+) in the intracellular. benzene,NADH:oxygene 1,2-oxidoreductase (EC 1.14.12.3), encoded by Bxe_A3552 or Bxe_A3557 or Bxe_A3591 or Bxe_B0173 or Bxe_B0185 or Bxe_B1110 or Bxe_B1111 or Bxe_C0579 or Bxe_C0951 or Bxe_C1118 or Bxe_C1193 or Bxe_C1194.
- H(+) + Cl(-) + 2-chloro-3-oxoadipate + 2 NAD(+) ⇌ 2 H(+) + 2 NADH(2-) + 2,5-dichloro-4-oxohex-2-enedioate(2-) in the intracellular. 3-oxoadipate:NAD(P)+ oxidoreductase (EC 1.3.1.32), encoded by Bxe_A1126.
- H2O + 2,5-dichloro-trans-dienelactone ⇌ H(+) + 2,5-dichloro-4-oxohex-2-enedioate(2-) in the intracellular. 4-carboxymethylenebut-2-en-4-olide lactonohydrolase (EC 3.1.1.45), encoded by Bxe_A1127 or Bxe_A3568 or Bxe_A4330 or Bxe_B0274 or Bxe_B0548 or Bxe_B2832.
- Cl(-) + maleylacetate + NAD(+) ⇌ NADH(2-) + 2-chloromaleylacetate in the intracellular. R05355 (EC 1.3.1.32), encoded by Bxe_A1126.
- H2O + cis-2-chloro-4-carboxylatomethylenebut-2-en-1,4-olide ⇌ H(+) + 2-chloromaleylacetate in the intracellular. R05511 (EC 3.1.1.45), encoded by Bxe_A1127 or Bxe_A3568 or Bxe_A4330 or Bxe_B0274 or Bxe_B0548 or Bxe_B2832.
- H2O + 2,6-dichloro-p-hydroquinone + NAD(+) ⇌ H(+) + NADH(2-) + dioxygen + 2,6-dichlorophenol in the intracellular. R05448 (EC 1.14.13.-), encoded by Bxe_B1550 or Bxe_B2409 or Bxe_B2810 or Bxe_C0130 or Bxe_C0160.
- H(+) + Cl(-) + 2 NAD(+) + 2,4-Dichloro-3-oxoadipate ⇌ 2 H(+) + 2 NADH(2-) + 2,3,5-trichloromaleylacetic acid in the intracellular. 2,4-dichloro-3-oxoadipate:NAD+ oxidoreductase (EC 1.3.1.32), encoded by Bxe_A1126.
- H(+) + Cl(-) + 2 NADP(+) + 2,4-Dichloro-3-oxoadipate ⇌ 2 H(+) + 2 NADPH + 2,3,5-trichloromaleylacetic acid in the intracellular. 2,4-dichloro-3-oxoadipate:NADP+ oxidoreductase (EC 1.3.1.32), encoded by Bxe_A1126.
- H2O + 2,3,5-Trichlorodienelactone ⇌ H(+) + 2,3,5-trichloromaleylacetic acid in the intracellular. 2,3,5-trichlorodienelactone lactonohydrolase (EC 3.1.1.45), encoded by Bxe_A1127 or Bxe_A3568 or Bxe_A4330 or Bxe_B0274 or Bxe_B0548 or Bxe_B2832.
- H2O + 2,6-dichloro-p-hydroquinone + Cl(-) + 2 NAD(+) ⇌ H(+) + 2 NADH(2-) + dioxygen + 2,4,6-trichlorophenol in the intracellular. R05449 (EC 1.14.13.-), encoded by Bxe_B1550 or Bxe_B2409 or Bxe_B2810 or Bxe_C0130 or Bxe_C0160.
- H2O + Cl(-) + 5-chlorohydroxyquinol + 2 NAD(+) ⇌ H(+) + 2 NADH(2-) + 2,5-dichloro-p-quinol + dioxygen in the intracellular. R05446 (EC 1.14.13.-), encoded by Bxe_A3557 or Bxe_A3591 or Bxe_B0185 or Bxe_B1111 or Bxe_C0579 or Bxe_C0951 or Bxe_C1118 or Bxe_C1193.
- CO(2) + H2O + succinate(2-) + 2,4-dichlorophenol + glyoxylate ⇌ 2-oxoglutarate + dioxygen + (2,4-dichlorophenoxy)acetate in the intracellular. 2,4-dichlorophenoxyacetate alpha-ketoglutarate dioxygenase (EC 1.14.11.-), encoded by Bxe_B2141 or Bxe_B2152 or Bxe_B2155 or Bxe_B2158.
- dioxygen + 2 (4-chlorophenoxy)acetate ⇌ 2 4-chlorophenol + 2 glyoxylate in the intracellular. R05493 (EC 1.14.11.-), encoded by Bxe_B2141 or Bxe_B2152 or Bxe_B2155 or Bxe_B2158.
- 2 H(+) + 3-chloro-cis,cis-muconate(2-) ⇌ 4-chlorocatechol + dioxygen in the intracellular. R04258 (EC 1.13.11.1), encoded by Bxe_A2109 or MetaCyc_GJII_3411_MONOMER.
- H(+) + tetrachloro-cis,cis-muconate(2-) ⇌ dioxygen + tetrachlorocatechol in the intracellular. tetrachlorocatechol:oxygen 1,2-oxidoreductase (EC 1.13.11.1), encoded by Bxe_A2109.
- H2O + trans-dienelactone ⇌ H(+) + maleylacetate in the intracellular. 4-carboxymethylenebut-2-en-4-olide lactonohydrolase (EC 3.1.1.45), encoded by Bxe_A1127 or Bxe_A3568 or Bxe_A4330 or Bxe_B0274 or Bxe_B0548 or Bxe_B2832 or MetaCyc_GJII_7103_MONOMER or MetaCyc_GJII_7377_MONOMER or MetaCyc_GJII_135_MONOMER or MetaCyc_GJII_903_MONOMER or MetaCyc_GJII_4805_MONOMER or MetaCyc_GJII_3414_MONOMER.
- H2O + 4-carboxylatomethylenebut-2-en-4-olide ⇌ H(+) + maleylacetate in the intracellular. 4-Carboxymethylenebut-2-en-4-olide lactonohydrolase (EC 3.1.1.45), encoded by Bxe_A1127 or Bxe_A3568 or Bxe_A4330 or Bxe_B0274 or Bxe_B0548 or Bxe_B2832 or MetaCyc_GJII_7103_MONOMER or MetaCyc_GJII_7377_MONOMER or MetaCyc_GJII_135_MONOMER or MetaCyc_GJII_903_MONOMER or MetaCyc_GJII_4805_MONOMER or MetaCyc_GJII_3414_MONOMER.
- 2,5-dichloro-cis,cis-muconate ⇌ trans-2-chloro-4-carboxylatomethylenebut-2-en-1,4-olide(1-) + Cl(-) in the intracellular. R05392 (EC 5.5.1.7), encoded by Bxe_A1129.
- Cl(-) + trans-dienelactone ⇌ 2-chloro-cis,cis-muconate(2-) in the intracellular. 2-chloro-2,5-dihydro-5-oxofuran-2-acetate lyase (decyclizing) (EC 5.5.1.7), encoded by Bxe_A1129.
- H(+) + glycolate + Cl(-) ⇌ chloroacetate + H2O in the intracellular. Chloroacetic acid halidohydrolase (EC 3.8.1.10, 3.8.1.2, 3.8.1.3, 3.8.1.9), encoded by Bxe_A4275 or Bxe_A0441 or Bxe_A1648 or Bxe_B1493 or Bxe_C0774 or MetaCyc_GJII_2879_MONOMER.
- Cl(-) + 2,5-dichloro-trans-dienelactone ⇌ 2,3,5-trichloro-cis,cis-muconate(2-) in the intracellular. 2-chloro-2,5-dihydro-5-oxofuran-2-acetate lyase (EC 5.5.1.7), encoded by Bxe_A1129.
- H(+) + 3-chloro-cis,cis-muconate(2-) ⇌ CO(2) + Cl(-) + protoanemonin in the intracellular. R05390 (EC 5.5.1.1), encoded by Bxe_A2108.
- H2O + protoanemonin ⇌ H(+) + cis-Acetylacrylate in the intracellular. Protoanemonin lactonohydrolase (EC 3.1.1.45), encoded by Bxe_A1127 or Bxe_A3568 or Bxe_A4330 or Bxe_B0274 or Bxe_B0548 or Bxe_B2832.
- Cl(-) + 2,3,5-Trichlorodienelactone ⇌ tetrachloro-cis,cis-muconate(2-) in the intracellular. 2,3,5-trichlorodienelactone lyase (decyclizing) (EC 5.5.1.7), encoded by Bxe_A1129.
- H(+) + 3-chloro-cis,cis-muconate(2-) ⇌ (2-chloro-5-oxo-2,5-dihydro-2-furyl)acetate in the intracellular. 2-Chloro-2,5-dihydro-5-oxofuran-2-acetate lyase (decyclizing) (EC 5.5.1.7), encoded by Bxe_A1129 or MetaCyc_GJII_3412_MONOMER.

Subsystem: Chlorocyclohexane and chlorobenzene degradation